One subsystem of AGORA2 Campylobacter ureolyticus ACS 301 V Sch3b, a genome-scale metabolic model of Campylobacter ureolyticus ACS 301 V Sch3b, version 2.01: 9 reactions and 7 genes.

1. 3,4-Dihydroxy-2-butanone-4-phosphate synthase, EC 4.1.99.12
   D-ribulose 5-phosphate(2-) → 3,4-dihydroxy-2-butanone 4-phosphate + Formate + H+  (cytosol)
   Genes: (HMPREF9309_RS06840 or HMPREF9309_RS04200) and HMPREF9309_RS06840

2. riboflavin synthase, EC 2.5.1.9
   4-(1-D-Ribitylamino)-5-aminouracil + 3,4-dihydroxy-2-butanone 4-phosphate → 6,7-Dimethyl-8-(1-D-ribityl)lumazine + 2 H2O + phosphate  (cytosol)
   Genes: HMPREF9309_RS03865

3. riboflavin synthase, EC 2.5.1.9
   2 6,7-Dimethyl-8-(1-D-ribityl)lumazine → 4-(1-D-Ribitylamino)-5-aminouracil + Riboflavin  (cytosol)
   Genes: HMPREF9309_RS04130

4. Riboflavin Kinase, EC 2.7.1.26
   ATP + Riboflavin → ADP + FMN + H+  (cytosol)
   Genes: HMPREF9309_RS05955 and HMPREF9309_RS05955

5. FMN Adenylyltransferase, EC 2.7.7.2
   ATP + FMN + H+ → FAD + Diphosphate  (cytosol)
   Genes: HMPREF9309_RS05955 and HMPREF9309_RS05955

6. GTP cyclohydrolase II, EC 3.5.4.25
   GTP + 3 H2O → 2,5-Diamino-6-hydroxy-4-(5-phosphoribosylamino)-pyrimidine + Formate + 2 H+ + Diphosphate  (cytosol)
   Genes: HMPREF9309_RS04200 or HMPREF9309_RS06840

7. diaminohydroxyphosphoribosylaminopyrimidine deaminase, EC 3.5.4.26
   2,5-Diamino-6-hydroxy-4-(5-phosphoribosylamino)-pyrimidine + H2O + H+ → 5-Amino-6-(5-phosphoribosylamino)uracil + Ammonium  (cytosol)
   Genes: HMPREF9309_RS00980 and HMPREF9309_RS00980

8. 5-amino-6-(5-phosphoribosylamino)uracil reductase, EC 1.1.1.193
   5-Amino-6-(5-phosphoribosylamino)uracil + H+ + NADPH → 5-Amino-6-(5-phosphoribitylamino)uracil + NADP+  (cytosol)
   Genes: HMPREF9309_RS00980

9. GTP diphosphokinase, EC 2.7.6.5
   ATP + GTP → AMP + Guanosine 3-diphosphate 5-triphosphate + H+  (cytosol)
   Genes: HMPREF9309_RS06615

Genes: HMPREF9309_RS00980, HMPREF9309_RS06840, HMPREF9309_RS04200, HMPREF9309_RS05955, HMPREF9309_RS06615, HMPREF9309_RS03865, HMPREF9309_RS04130

Subsystem: Vitamin B2 metabolism